One subsystem of Zea_mays_SEED_model (pascalschlaepferprivate/fba_model_tests), a genome-scale metabolic model of Zea mays: 19 reactions and 25 genes.
The model file names no subsystems; reactions are grouped by the subsystem or pathway that their identifiers have in BiGG, VMH, KEGG or MetaCyc, so a group may be only a fragment of its pathway.

- H2O + ATP + L-Methionine -> Phosphate + PPi + S-Adenosyl-L-methionine + H+ in the nucleus_0. ATP L methionine S adenosyltransferase n0 (EC 2.5.1.6), encoded by LOC100279822 [GRMZM2G061135] or LOC100191838 [GRMZM2G117198] or AC199526.5_FG002.
- Homocysteine + 5-Methyltetrahydrofolate <-> L-Methionine + Tetrahydrofolate in the peroxisome_0. 5-Methyltetrahydrofolate:L-homocysteine S-methyltransferase (EC 2.1.1.13), encoded by LOC541942 [GRMZM2G149751] or LOC541714 [GRMZM2G112149] or LOC100286153 [GRMZM2G165747].
- L-Cysteine + O-Acetyl-L-homoserine <-> Acetate + H+ + Cystathionine in the cytosol_0. O-Acetyl-L-homoserine succinate-lyase (adding cysteine) (EC 2.5.1.48), encoded by unknown gene.
- O2 + 1,2-dihydroxy-3-keto-5-methylthiopentene -> Formate + 2 H+ + 4-methylthio 2-oxobutyrate in the cytosol_0. 1 2 dihydroxy 5 methylthiopent 1 en 3 one oxygen oxidoreductase formate forming (EC 1.13.11.54), encoded by GRMZM2G419070 or GRMZM2G342829 or GRMZM2G165998.
- methylthioribulose-1-phosphate -> H2O + 2,3-diketo5-methylthio-1-phosphopentane in the stroma_0. S-Methyl-5-thio-D-ribulose-1-phosphate hydro-lyase (EC 4.2.1.109), encoded by LOC100282341 [GRMZM2G574782].
- 2-Hydroxy-3-keto-5-methylthiopentenyl-1-phosphate -> 2,3-diketo5-methylthio-1-phosphopentane in the stroma_0. 2 3 diketo 5 methylthiopentyl 1 phosphate keto enol isomerase d0 (EC 3.1.3.77, 5.3.2.5), encoded by LOC100282341 [GRMZM2G574782].
- H2O + 2-Hydroxy-3-keto-5-methylthiopentenyl-1-phosphate <-> Phosphate + 1,2-dihydroxy-3-keto-5-methylthiopentene in the stroma_0. 2 hydroxy 5 methylthio 3 oxopent 1 enyl phosphate phosphohydrolase d0 (EC 3.1.3.77, 3.1.3.87), encoded by LOC100282341 [GRMZM2G574782].
- H2O + (2R)-2-azaniumyl-4-{[(2R)-2-azaniumyl-2-carboxylatoethyl]sulfanyl}butanoate -> NH3 + Pyruvate + Homocysteine in the stroma_0. L cystathionine L homocysteine lyase deaminating pyruvate forming d0 (EC 4.4.1.8), encoded by unknown gene.
- Homocysteine + 5-Methyltetrahydrofolate <-> L-Methionine + Tetrahydrofolate in the stroma_0. 5-Methyltetrahydrofolate:L-homocysteine S-methyltransferase (EC 2.1.1.13), encoded by LOC541942 [GRMZM2G149751] or LOC100286153 [GRMZM2G165747] or LOC541714 [GRMZM2G112149].
- H2O + ATP + L-Methionine -> Phosphate + PPi + S-Adenosyl-L-methionine + H+ in the cytosol_0. ATP L methionine S adenosyltransferase (EC 2.5.1.6), encoded by LOC100279822 [GRMZM2G061135] or LOC100191838 [GRMZM2G117198] or AC199526.5_FG002.
- S-Adenosyl-L-methionine <-> H+ + 5-Methylthioadenosine + 1-Aminocyclopropane-1-carboxylate in the cytosol_0. S adenosyl L methionine methylthioadenosine lyase 1 aminocyclopropane 1 carboxylate forming (EC 4.4.1.14), encoded by LOC103646045 [GRMZM2G164405] or LOC100279981 [GRMZM5G894619] or LOC100217270 [GRMZM2G054361] or LOC100281757 [GRMZM2G106165] or LOC107521951 [GRMZM2G163015].
- H2O + 5-Methylthioadenosine <-> Adenine + 5-Methylthio-D-ribose in the cytosol_0. Methylthioadenosine methylthioribohydrolase (EC 3.2.2.16, 3.2.2.9), encoded by LOC100286299 [GRMZM5G896883] or LOC100193148 [GRMZM2G171111].
- ATP + 5-Methylthio-D-ribose -> ADP + H+ + methylthioribose-1-phosphate in the cytosol_0. ATP:S5-methyl-5-thio-D-ribose 1-phosphotransferase (EC 2.7.1.100), encoded by LOC100283015 [GRMZM2G464137].
- methylthioribose-1-phosphate <-> methylthioribulose-1-phosphate in the cytosol_0. 5-Methylthio-5-deoxy-D-ribose-1-phosphate ketol-isomerase (EC 5.3.1.23), encoded by unknown gene.
- methylthioribulose-1-phosphate -> H2O + 2,3-diketo5-methylthio-1-phosphopentane in the cytosol_0. S-Methyl-5-thio-D-ribulose-1-phosphate hydro-lyase (EC 4.2.1.109), encoded by LOC100282341 [GRMZM2G574782].
- S-Adenosyl-L-methionine + Homocysteine -> S-Adenosyl-homocysteine + L-Methionine + H+ in the cytosol_0. S-Adenosyl-L-methionine:L-homocysteine S-methyltransferase (EC 2.1.1.10), encoded by LOC541874 [GRMZM2G117240] or HMT-3 [GRMZM2G152470] or LOC541876 [GRMZM2G039166] or LOC541873 [GRMZM6G310687].
- H2O + S-Adenosyl-homocysteine <-> Homocysteine + Adenosine in the cytosol_0. S-Adenosyl-L-homocysteine hydrolase (EC 3.3.1.1), encoded by LOC103648899 [GRMZM2G111909].
- Homocysteine + 5-Methyltetrahydrofolate <-> L-Methionine + Tetrahydrofolate in the cytosol_0. 5-Methyltetrahydrofolate:L-homocysteine S-methyltransferase (EC 2.1.1.13), encoded by LOC541714 [GRMZM2G112149] or LOC100286153 [GRMZM2G165747] or LOC541942 [GRMZM2G149751].
- H2O + L-Methionine -> NH3 + 2-Oxobutyrate + MTTL in the cytosol_0. L methionine methanethiol lyase deaminating2 oxobutanoate forming (EC 4.4.1.11), encoded by LOC103625947 [GRMZM2G569855] or LOC103643901 [GRMZM2G155323].

Subsystem: Cysteine and methionine metabolism